Pathway: Nitrogen cycle - Acidovorax carolinensis NA2
KEGG pathway acid01310
Organism: Acidovorax carolinensis NA2 (Prokaryotes > Bacteria > Betaproteobacteria > Acidovorax)
Derived from the reference map by orthology, which does not show that the pathway is active here.
Class: Pathway map

Denitrification, nitrate => nitrogen (module M00529, complete in this genome)
(1) Nitrate => Nitrite. Nitrite + Acceptor + H2O <=> Nitrate + Reduced acceptor (R00798, EC 1.7.99.-). Catalysed by nitrate reductase / nitrite oxidoreductase, alpha subunit: CBP33_01810; nitrate reductase / nitrite oxidoreductase, beta subunit: CBP33_01815; assimilatory nitrate reductase catalytic subunit: CBP33_06045; nitrate reductase gamma subunit: CBP33_01825.
(2) Nitrite => Nitric oxide. Nitric oxide + H2O + Ferricytochrome c <=> Nitrite + Ferrocytochrome c + H+ (R00783, EC 1.7.2.1). Catalysed by nitrite reductase (NO-forming) / hydroxylamine reductase: CBP33_09255. Alternatively: Nitric oxide + H2O + Oxidized azurin <=> Nitrite + Reduced azurin + H+ (R00785, EC 1.7.2.1). Catalysed by nitrite reductase (NO-forming) / hydroxylamine reductase: CBP33_09255.
(3) Nitric oxide => Nitrous oxide. 2 Nitric oxide + 2 Ferrocytochrome c + 2 H+ <=> Nitrous oxide + 2 Ferricytochrome c + H2O (R00294, EC 1.7.2.5). Catalysed by nitric oxide reductase subunit C: CBP33_15630; nitric oxide reductase subunit B: CBP33_15635.
(4) Nitrous oxide => Nitrogen. Nitrogen + 2 Ferricytochrome c + H2O <=> Nitrous oxide + 2 Ferrocytochrome c + 2 H+ (R02804, EC 1.7.2.4). Catalysed by nitrous-oxide reductase: CBP33_04725.

Dissimilatory nitrate reduction, nitrate => ammonia (module M00530, partly present)
(1) Nitrate => Nitrite. Reaction R00798 (CBP33_01810, CBP33_01815, CBP33_06045, CBP33_01825), as in step 1 of module M00529. Alternatively: Nitrate + Hydroquinone <=> Nitrite + Quinone + H2O (R09497, EC 1.7.5.1). Catalysed by nitrate reductase / nitrite oxidoreductase, alpha subunit: CBP33_01810; nitrate reductase / nitrite oxidoreductase, beta subunit: CBP33_01815; nitrate reductase gamma subunit: CBP33_01825.
(2) Nitrite => Ammonia. Ammonia + 3 NAD+ + 2 H2O <=> Nitrite + 3 NADH + 3 H+ (R00787, EC 1.7.1.4). Catalysed by nitrite reductase [NAD(P)H] small subunit: CBP33_06050; nitrite reductase [NAD(P)H] large subunit: CBP33_06055.

Modules complete in this genome
Denitrification, nitrate => nitrogen (M00529)
Assimilatory nitrate reduction, nitrate => ammonia (M00531)
